One subsystem of 2702.518 (emmamglass/bacterialvaginosis_interactions), a genome-scale metabolic model of Gardnerella vaginalis: 3 reactions and 3 genes.
The model file names no subsystems; reactions are grouped by the subsystem or pathway that their identifiers have in BiGG, VMH, KEGG or MetaCyc, so a group may be only a fragment of its pathway.
Gene identifiers with a prefix, such as gvg:HMPREF0421_21239, appear to be sequence matches in KEGG and can belong to other species.

1. D-Arabino-Hex-3-Ulose-6-Phosphate Isomerase, EC 5.3.1.27
   D-arabino-6-Phospho-hex-3-ulose <-> D-fructose-6-phosphate  (cytosol)
   Genes: gvg:HMPREF0421_21239

2. Fructose-Bisphosphate Aldolase, Putative, EC 4.1.2.13
   Glycerone-phosphate + Glyceraldehyde3-phosphate <-> D-fructose-1,6-bisphosphate  (cytosol)
   Genes: gvg:HMPREF0421_20056

3. carbon-monoxide,water:ferredoxin oxidoreductase, EC 1.2.7.4
   CO2 + 3 H+ + Reducedferredoxin <-> CO + H2O + Oxidizedferredoxin  (cytosol)
   Genes: cthm:CFE_0172

Genes: gvg:HMPREF0421_21239, gvg:HMPREF0421_20056, cthm:CFE_0172

Subsystem: Methane metabolism